# Pyrimidine metabolism - Prochlorococcus marinus NATL2A
KEGG pathway pmn00240
Organism: Prochlorococcus marinus NATL2A (Prokaryotes > Bacteria > Cyanobacteriota > Prochlorococcus)
The steps and any description are KEGG's general ones. This genome's genes are matched to them by orthology.
Class: Metabolism > Nucleotide metabolism

[Pyrimidine ribonucleotide biosynthesis, UMP => UDP/UTP,CDP/CTP (module M00052, complete in this genome)]
(1) UMP <=> UDP. ATP + UMP <=> ADP + UDP (R00158, EC 2.7.4.22). Catalysed by uridylate kinase: PMN2A_1854.
(2) UDP <=> UTP. ATP + UDP <=> ADP + UTP (R00156, EC 2.7.4.6). Catalysed by nucleoside-diphosphate kinase: PMN2A_1379.
(3) UTP => CTP. ATP + UTP + Ammonia <=> ADP + Orthophosphate + CTP (R00571, EC 6.3.4.2). Catalysed by CTP synthase: PMN2A_1291. Alternatively: ATP + UTP + L-Glutamine + H2O <=> ADP + Orthophosphate + CTP + L-Glutamate (R00573, EC 6.3.4.2). Catalysed by CTP synthase: PMN2A_1291.
(4) CTP <=> CDP. ATP + CDP <=> ADP + CTP (R00570, EC 2.7.4.6). Catalysed by nucleoside-diphosphate kinase: PMN2A_1379.

[De novo pyrimidine biosynthesis, glutamine (+ PRPP) => UMP (module M00051, partly present)]
(1) L-Glutamine => Carbamoyl phosphate. 2 ATP + L-Glutamine + HCO3- + H2O <=> 2 ADP + Orthophosphate + L-Glutamate + Carbamoyl phosphate (R00575, EC 6.3.5.5). Catalysed by carbamoyl-phosphate synthase large subunit: PMN2A_0226; carbamoyl-phosphate synthase small subunit: PMN2A_0259.
(2) Carbamoyl phosphate => N-Carbamoyl-L-aspartate. Carbamoyl phosphate + L-Aspartate <=> Orthophosphate + N-Carbamoyl-L-aspartate (R01397, EC 2.1.3.2). Catalysed by aspartate carbamoyltransferase catalytic subunit: PMN2A_1600.
(3) N-Carbamoyl-L-aspartate <=> (S)-Dihydroorotate. (S)-Dihydroorotate + H2O <=> N-Carbamoyl-L-aspartate (R01993, EC 3.5.2.3). Catalysed by dihydroorotase: PMN2A_0005.
(4) (S)-Dihydroorotate <=> Orotate. (S)-Dihydroorotate + Quinone <=> Orotate + Hydroquinone (R01868, EC 1.3.5.2). Catalysed by dihydroorotate dehydrogenase: PMN2A_1566.
(5) Orotate + 5-Phospho-alpha-D-ribose 1-diphosphate <=> Orotidine 5'-phosphate. Orotidine 5'-phosphate + Diphosphate <=> Orotate + 5-Phospho-alpha-D-ribose 1-diphosphate (R01870, EC 2.4.2.10). Catalysed by orotate phosphoribosyltransferase: PMN2A_1641.
(6) Orotidine 5'-phosphate => UMP. Orotidine 5'-phosphate <=> UMP + CO2 (R00965, EC 4.1.1.23). Catalysed by orotidine-5'-phosphate decarboxylase: PMN2A_0899.

[Pyrimidine deoxyribonucleotide biosynthesis, UDP => dTTP (module M00938, partly present)]
(1) UDP => dUDP. Reaction R02018. No gene is listed for this step.
(2) dUDP <=> dUTP. ATP + dUDP <=> ADP + dUTP (R02331, EC 2.7.4.6). Catalysed by nucleoside-diphosphate kinase: PMN2A_1379.
(3) dUTP => dUMP. Reaction R02100. No gene is listed for this step.
(4) dUMP => dTMP. 5,10-Methylenetetrahydrofolate + dUMP + NADPH + H+ <=> Tetrahydrofolate + dTMP + NADP+ (R06613, EC 2.1.1.148). Catalysed by thymidylate synthase (FAD): PMN2A_1609.
(5) dTMP => dTDP. ATP + dTMP <=> ADP + dTDP (R02094, EC 2.7.4.9). Catalysed by dTMP kinase: PMN2A_1496.
(6) dTDP <=> dTTP. ATP + dTDP <=> ADP + dTTP (R02093, EC 2.7.4.6). Catalysed by nucleoside-diphosphate kinase: PMN2A_1379.

[Further reactions]
* Uracil => UMP. UMP + Diphosphate <=> Uracil + 5-Phospho-alpha-D-ribose 1-diphosphate (R00966, EC 2.4.2.9). Catalysed by uracil phosphoribosyltransferase: PMN2A_0182.
* UMP => Uridine. UMP + H2O <=> Uridine + Orthophosphate (R00963, EC 3.1.3.5). Catalysed by 5'/3'-nucleotidase: PMN2A_0837.
* Uridine => UMP. ATP + Uridine <=> ADP + UMP (R00964, EC 2.7.1.48). Catalysed by uridine kinase: PMN2A_0388.
* Uridine => UMP. UTP + Uridine <=> UDP + UMP (R00967). Catalysed by uridine kinase: PMN2A_0388.
* Uridine => UMP. GTP + Uridine <=> GDP + UMP (R00968, EC 2.7.1.48). Catalysed by uridine kinase: PMN2A_0388.
* Uridine => UMP. ITP + Uridine <=> IDP + UMP (R00970). Catalysed by uridine kinase: PMN2A_0388.
* Uridine => UMP. dGTP + Uridine <=> dGDP + UMP (R01880). Catalysed by uridine kinase: PMN2A_0388.
* Uridine => UMP. dTTP + Uridine <=> dTDP + UMP (R02097). Catalysed by uridine kinase: PMN2A_0388.
* Uridine => UMP. dCTP + Uridine <=> dCDP + UMP (R02327). Catalysed by uridine kinase: PMN2A_0388.
* Uridine => UMP. dUTP + Uridine <=> dUDP + UMP (R02332). Catalysed by uridine kinase: PMN2A_0388.
* dUMP => dUDP. ATP + dUMP <=> ADP + dUDP (R02098, EC 2.7.4.9). Catalysed by dTMP kinase: PMN2A_1496.
* dUMP => Deoxyuridine. dUMP + H2O <=> Deoxyuridine + Orthophosphate (R02102, EC 3.1.3.5). Catalysed by 5'/3'-nucleotidase: PMN2A_0837.
* dTMP => Thymidine. dTMP + H2O <=> Thymidine + Orthophosphate (R01569, EC 3.1.3.5). Catalysed by 5'/3'-nucleotidase: PMN2A_0837.
* dTTP => dTMP. dTTP + H2O <=> dTMP + Diphosphate (R11323, EC 3.6.1.-). Catalysed by nucleoside triphosphate pyrophosphatase: PMN2A_0769.
* UTP => UMP. UTP + H2O <=> UMP + Diphosphate (R00662, EC 3.6.1.-). Catalysed by nucleoside triphosphate pyrophosphatase: PMN2A_0769.
* UTP => dUTP. dUTP + Thioredoxin disulfide + H2O <=> UTP + Thioredoxin (R02023, EC 1.17.4.2). Catalysed by ribonucleotide reductase, class II: PMN2A_0093.
* CTP => CMP. CTP + H2O <=> CMP + Diphosphate (R00515, EC 3.6.1.-). Catalysed by nucleoside triphosphate pyrophosphatase: PMN2A_0769.
* Cytosine => Uracil. Cytosine + H2O <=> Uracil + Ammonia (R00974, EC 3.5.4.1). Catalysed by cytosine/creatinine deaminase: PMN2A_0870.
* Cytidine => CMP. ATP + Cytidine <=> ADP + CMP (R00513, EC 2.7.1.48). Catalysed by uridine kinase: PMN2A_0388.
* CMP => Cytidine. CMP + H2O <=> Cytidine + Orthophosphate (R00511, EC 3.1.3.5). Catalysed by 5'/3'-nucleotidase: PMN2A_0837.
* Cytidine => CMP. UTP + Cytidine <=> UDP + CMP (R00516). Catalysed by uridine kinase: PMN2A_0388.
* CMP <=> CDP. ATP + CMP <=> ADP + CDP (R00512, EC 2.7.4.25). Catalysed by pantoate ligase / CMP/dCMP kinase: PMN2A_1165.
* dCDP <=> dCTP. ATP + dCDP <=> ADP + dCTP (R02326, EC 2.7.4.6). Catalysed by nucleoside-diphosphate kinase: PMN2A_1379.
* dCMP => Deoxycytidine. dCMP + H2O <=> Deoxycytidine + Orthophosphate (R01664, EC 3.1.3.5). Catalysed by 5'/3'-nucleotidase: PMN2A_0837.
* dCMP <=> dCDP. ATP + dCMP <=> ADP + dCDP (R01665, EC 2.7.4.25). Catalysed by pantoate ligase / CMP/dCMP kinase: PMN2A_1165.
* 2'-Deoxy-5-hydroxymethylcytidine-5'-diphosphate => 2'-Deoxy-5-hydroxymethylcytidine-5'-triphosphate. 2'-Deoxy-5-hydroxymethylcytidine-5'-diphosphate + ATP <=> 2'-Deoxy-5-hydroxymethylcytidine-5'-triphosphate + ADP (R00139, EC 2.7.4.6). Catalysed by nucleoside-diphosphate kinase: PMN2A_1379.
* dCTP => dUTP. dCTP + H2O <=> dUTP + Ammonia (R02325, EC 3.5.4.13). Catalysed by dCTP deaminase: PMN2A_1610.
* Cytidine => CMP. GTP + Cytidine <=> GDP + CMP (R00517, EC 2.7.1.48). Catalysed by uridine kinase: PMN2A_0388.
* Cytidine => CMP. dATP + Cytidine <=> dADP + CMP (R01548). Catalysed by uridine kinase: PMN2A_0388.
* Cytidine => CMP. dGTP + Cytidine <=> dGDP + CMP (R02091). Catalysed by uridine kinase: PMN2A_0388.
* Cytidine => CMP. dCTP + Cytidine <=> dCDP + CMP (R02371). Catalysed by uridine kinase: PMN2A_0388.
* Cytidine => CMP. dUTP + Cytidine <=> dUDP + CMP (R02372). Catalysed by uridine kinase: PMN2A_0388.
* CTP => dCTP. dCTP + Thioredoxin disulfide + H2O <=> CTP + Thioredoxin (R02022, EC 1.17.4.2). Catalysed by ribonucleotide reductase, class II: PMN2A_0093.
* 5-Methylcytosine => Thymine. 5-Methylcytosine + H2O <=> Thymine + Ammonia (R01411, EC 3.5.4.1). Catalysed by cytosine/creatinine deaminase: PMN2A_0870.
* 3'-UMP => Uridine. 3'-UMP + H2O <=> Uridine + Orthophosphate (R01877, EC 3.1.3.6). Catalysed by 5'/3'-nucleotidase: PMN2A_0837.
* 3'-CMP => Cytidine. 3'-CMP + H2O <=> Cytidine + Orthophosphate (R02370, EC 3.1.3.6). Catalysed by 5'/3'-nucleotidase: PMN2A_0837.

[Modules complete in this genome]
* Pyrimidine ribonucleotide biosynthesis, UMP => UDP/UTP,CDP/CTP (M00052)
